A KEGG organism pathway
Organism: Paenibacillus sp. RUD330 (Prokaryotes > Bacteria > Bacilli > Paenibacillus)
Projected from a reference pathway through KEGG orthologs, so not all of it need apply to this organism.
Only part of this genome's gene assignments is listed here.

[Reactions]
- UDP-D-glucose + 1,2-Diacyl-sn-glycerol => beta-Glc-DAG. UDP-D-glucose + 1,2-Diacyl-sn-glycerol <=> UDP + beta-Glc-DAG (R12898, EC 2.4.1.315). Catalysed by processive 1,2-diacylglycerol beta-glucosyltransferase: CIC07_12735.
- UDP-D-glucose + beta-Glc-DAG => Glc2-DAG. UDP-D-glucose + beta-Glc-DAG <=> UDP + Glc2-DAG (R12899, EC 2.4.1.315). Catalysed by processive 1,2-diacylglycerol beta-glucosyltransferase: CIC07_12735.

The pathway described above: Teichoic acid biosynthesis - Paenibacillus sp. RUD330
KEGG pathway prud00552
Class: Metabolism > Glycan biosynthesis and metabolism
